blankName (saracardoso/Metabolic_Models): Alanine, aspartate and glutamate metabolism
Organism: Homo sapiens
37 reactions and 37 genes.

1. MAR03822, EC 1.5.1.12
   1-pyrroline-5-carboxylate + 2 H2O + NAD+ → glutamate + H+ + NADH  (mitochondria)
   Genes: ALDH4A1 Closed in the default model.

2. MAR03804, EC 1.4.1.3
   AKG + 2 H+ + NADPH + NH3 ⇌ glutamate + H2O + NADP+  (mitochondria)
   Genes: GLUD1 or GLUD2
   Evidence: PMID 11254391, 3377777

3. MAR03827, EC 2.6.1.1
   AKG + aspartate ⇌ glutamate + OAA  (mitochondria)
   Genes: GOT2
   Evidence: PMID 3207426, 7499788, 7719646

4. MAR04693, EC 2.6.1.19
   4-aminobutyrate + AKG ⇌ glutamate + succinate semialdehyde  (mitochondria)
   Genes: ABAT

5. MAR04287, EC 1.2.1.16
   H2O + NADP+ + succinate semialdehyde → 2 H+ + NADPH + succinate  (mitochondria)
   Genes: LDHA
   Evidence: PMID 4066712, 7814412

6. MAR04285, EC 1.2.1.24, 1.2.1.16
   H2O + NAD+ + succinate semialdehyde → 2 H+ + NADH + succinate  (mitochondria)
   Genes: ALDH5A1 or KIAA0319
   Evidence: PMID 3190233, 656447, 7616245, 7814412 Closed in the default model.

7. Formation of 4-Hydroxy-Butyrate (MAR11565), EC 2.3.1.9
   H+ + NADH + succinate semialdehyde → NAD+ + 4-Hydroxy-Butyrate  (mitochondria)
   Evidence: PMID 9553943, 3126356

8. MAR03862, EC 3.4.19.5
   asparagine + H2O → aspartate + H+ + NH3  (mitochondria)
   Genes: ASRGL1 or ASPG Closed in the default model.

9. MAR08626
   acetyl-CoA + aspartate → CoA + H+ + N-acetyl-L-aspartate  (mitochondria)
   Genes: ASPNAT Closed in the default model.

10. MAR03870, EC 1.8.1.7
   GSSG + H+ + NADPH → 2 GSH + NADP+  (mitochondria)
   Genes: GSR
   Evidence: PMID 10708558, 10781871, 1154381, 12821209, 237922, 3003504, 31912, 4380255, 6170346, 8981046, 9621574

11. MAR03873, EC 6.3.4.16
   2 ATP + CO2 + H2O + NH3 → 2 ADP + carbamoyl-phosphate + 2 H+ + Pi  (mitochondria)
   Genes: CPS1
   Evidence: PMID 15897806, 175068, 2893372, 3886433, 4347313, 7248316 Closed in the default model.

12. MAR08654, EC 6.3.4.16
   2 ATP + HCO3- + NH3 → 2 ADP + carbamoyl-phosphate + H+ + Pi  (mitochondria)
   Genes: CPS1 Closed in the default model.

13. MAR03892, EC 3.5.1.2, 3.5.1.38
   glutamine + H2O → glutamate + H+ + NH3  (mitochondria)
   Genes: GLS
   Evidence: PMID 11015561, 11130979, 17267261, 6704422

14. MAR04118, EC 1.8.1.7
   GSSG + H+ + NADPH → 2 GSH + NADP+  (cytosol)
   Genes: GSR
   Evidence: PMID 10708558, 10781871, 1154381, 12821209, 237922, 3003504, 31912, 4380255, 6170346, 8981046, 9621574

15. MAR06969, EC 3.5.1.15
   H2O + N-acetyl-L-asparagine → acetate + asparagine  (cytosol)
   Genes: ASPA or ACY3
   Evidence: PMID 10837925, 8252036 Closed in the default model.

16. MAR04172, EC 3.5.1.1, 3.5.1.38
   asparagine + H2O → aspartate + H+ + NH3  (cytosol)
   Genes: ASRGL1 or ASPG
   Evidence: PMID 4311065, 4894450 Closed in the default model.

17. MAR03811, EC 6.3.4.5
   aspartate + ATP + citrulline → AMP + argininosuccinate + H+ + PPi  (cytosol)
   Genes: ASS1
   Evidence: PMID 12055339, 518841, 6194510, 650761, 652976, 7776957

18. MAR03813, EC 4.3.2.1
   arginine + fumarate ⇌ argininosuccinate  (cytosol)
   Genes: ASL or CRCP
   Evidence: PMID 11092456, 12055339

19. MAR03829, EC 2.6.1.1
   AKG + aspartate ⇌ glutamate + OAA  (cytosol)
   Genes: GOT1 or GOT1L1
   Evidence: PMID 3207426, 7499788, 7719646

20. MAR03890, EC 6.3.1.2
   ATP + glutamate + NH3 → ADP + glutamine + Pi  (cytosol)
   Genes: GLUL or LGSN
   Evidence: PMID 11080211, 1356223, 14583610, 16213501, 7595668, 8838581, 9053810 Closed in the default model.

21. MAR09802, EC 3.5.1.2, 3.5.1.38
   glutamine + H2O → glutamate + H+ + NH3  (cytosol)
   Genes: GLS2
   Evidence: PMID 11015561, 11130979, 17267261, 6704422 Closed in the default model.

22. MAR04690, EC 4.1.1.15
   glutamate + H+ → 4-aminobutyrate + CO2  (cytosol)
   Genes: GAD1 or GAD2 Closed in the default model.

23. MAR06970, EC 2.6.1.2
   (S)-2-aminobutanoate + AKG ⇌ 2-oxobutyrate + glutamate  (cytosol)
   Genes: GPT
   Evidence: PMID 6820415

24. MAR03903, EC 6.3.5.4
   aspartate + ATP + glutamine + H2O → AMP + asparagine + glutamate + H+ + PPi  (cytosol)
   Genes: ASNS
   Evidence: PMID 4216348

25. MAR04196, EC 2.6.1.15, 2.6.1.63
   glutamine + pyruvate → 2-oxoglutaramate + alanine  (cytosol)
   Genes: KYAT1
   Evidence: PMID 12850267, 1296212, 3003500, 4762917, 4797019, 4822504, 5059882 Closed in the default model.

26. MAR04114, EC 3.5.1.3
   2-oxoglutaramate + H2O → AKG + H+ + NH3  (cytosol)
   Genes: NIT2
   Evidence: PMID 3003502, 319948, 4436326, 5114531, 894284 Closed in the default model.

27. MAR03899, EC 2.6.1.2
   AKG + alanine → glutamate + pyruvate  (cytosol)
   Genes: GPT
   Evidence: PMID 15663181, 2088925, 454616 Closed in the default model.

28. MAR07642
   D-alanine ⇌ alanine  (cytosol)
   Genes: PLPBP

29. MAR03831, EC 4.3.1.1
   aspartate → fumarate + H+ + NH3  (cytosol)
   Genes: FH

30. MAR07641, EC 1.4.3.1
   D-aspartate + H2O + O2 → H+ + H2O2 + NH3 + OAA  (peroxisome)
   Genes: DDO

31. MAR08628, EC 3.5.1.15
   H2O + N-acetyl-L-aspartate → acetate + aspartate  (cytosol)
   Genes: ASPA or ACY3 Closed in the default model.

32. MAR03802, EC 1.4.1.3
   AKG + 2 H+ + NADH + NH3 → glutamate + H2O + NAD+  (mitochondria)
   Genes: GLUD1 or GLUD2
   Evidence: PMID 11254391, 3377777 Closed in the default model.

33. MAR03865, EC 2.6.1.1, 2.6.1.7
   3-sulfinoalanine + AKG + H+ → 3-sulfinylpyruvic acid + glutamate  (mitochondria)
   Genes: GOT2

34. MAR04109, EC 2.6.1.2
   AKG + alanine → glutamate + pyruvate  (mitochondria)
   Genes: GPT2
   Evidence: PMID 15663181, 2088925, 454616 Closed in the default model.

35. MAR04197, EC 2.6.1.15, 2.6.1.63
   glutamine + pyruvate → 2-oxoglutaramate + alanine  (mitochondria)
   Genes: AADAT or KYAT3
   Evidence: PMID 12850267, 1296212, 3003500, 4762917, 4797019, 4822504, 5059882 Closed in the default model.

36. MAR04115, EC 3.5.1.3
   2-oxoglutaramate + H2O → AKG + H+ + NH3  (mitochondria)
   Genes: NIT2
   Evidence: PMID 3003502, 319948, 4436326, 5114531, 894284 Closed in the default model.

37. MAR06780, EC 2.6.1.5, 2.6.1.57, 2.6.1.1
   AKG + tyrosine → 4-hydroxyphenylpyruvate + glutamate  (mitochondria)
   Genes: GOT2 or TAT Closed in the default model.

Genes: GLUD1, GLUD2, ASS1, ASL, CRCP, ALDH4A1, GOT2, GOT1, GOT1L1, FH, ASRGL1, ASPG, GSR, CPS1, GLUL, LGSN, GLS, GLS2, GPT, ASNS, GPT2, NIT2, KYAT1, AADAT, KYAT3, LDHA, GAD1, GAD2, ABAT, TAT, ASPA, ACY3, DDO, PLPBP, ASPNAT, ALDH5A1, KIAA0319